One subsystem of The Consensus Genome-Scale Metabolic Model of Yeast (hongzhonglu/digital_cell_course), a genome-scale metabolic model of Saccharomyces cerevisiae S288C: 4 reactions and 3 genes.

1. aldehyde dehydrogenase (3-aminopropanal, NAD), EC 1.2.1.3
   3-aminopropanal + H2O + NAD => beta-alanine + 2 H+ + NADH  (cytoplasm)
   Genes: HFD1 [YMR110C] or ALD3 [YMR169C] or ALD2 [YMR170C]
   Evidence: PMID 12586697

2. beta-alanine:2-oxoglutarate aminotransferase, EC 2.6.1.19, 2.6.1.55
   2-oxoglutarate + beta-alanine <=> L-glutamate + 3-oxopropanoate  (cytoplasm)
   Note: metabolites observed in metabolomics data (PR #156)

3. 3-Oxopropanoate:NAD+ oxidoreductase (decarboxylating, CoA-acetylating), EC 1.2.1.-, 1.2.1.18, 1.2.1.27
   CoA + NAD + 3-oxopropanoate => acetyl-CoA + CO2 + NADH  (cytoplasm)
   Note: metabolites observed in metabolomics data (PR #156)

4. 3-Oxopropanoate:NADP+ oxidoreductase (decarboxylating, CoA-acetylating), EC 1.2.1.-, 1.2.1.18
   CoA + NADP(+) + 3-oxopropanoate => acetyl-CoA + CO2 + NADPH  (cytoplasm)
   Note: metabolites observed in metabolomics data (PR #156)

Subsystem: Beta-alanine metabolism